One subsystem of MPB_bin_000002 (msysbio/microbetag), a genome-scale metabolic model of an organism or community that the file does not name: 5 reactions and 1 gene.
The model file names no subsystems; reactions are grouped by the subsystem or pathway that their identifiers have in BiGG, VMH, KEGG or MetaCyc, so a group may be only a fragment of its pathway.

1. AAAN
   Acetaldehyde + Acetyl-CoA + H+ + NADH <-> S-acetoin + CoA + NAD+  (cytosol)

2. HCO3 equilibration reaction, EC 4.2.1.1
   CO2 + H2O <-> H+ + Bicarbonate  (cytosol)
   Genes: none (spontaneous)
   Rhea 10748, 10749; KEGG R00132, R10092; MetaNetX MNXR100482

3. Acetoin dehydrogenase, EC 1.1.1.303
   R Acetoin + NAD+ -> Diacetyl + H+ + NADH  (cytosol)
   Rhea 22900, 22901; KEGG R02855; MetaNetX MNXR95419

4. ACTD_1
   Diacetyl + NADH + H+ -> R Acetoin + NAD+  (cytosol)
   Genes: MPB_bin_000002_contig_000001_1399

5. SAOR
   Diacetyl + NADH + H+ -> S-acetoin + NAD+  (cytosol)
   Genes: MPB_bin_000002_contig_000001_1399

Subsystem: Butanoate metabolism